Intracellular source/sink in Acinetobacter baumannii strain 470.1579
Subsystem of iCN718 strain model 470.1579, a genome-scale metabolic model of Acinetobacter baumannii strain 470.1579. It holds 1 reaction.

Boundary reactions, cytosol, enters the system: Acyl carrier protein.